mbry_add_from_modelseed_5 (xinlia/BuildGEM): Glyoxylate and dicarboxylate metabolism
Organism: Methylocystis bryophila
17 reactions.
The model file names no subsystems; reactions are grouped by the subsystem or pathway that their identifiers have in BiGG, VMH, KEGG or MetaCyc, so a group may be only a fragment of its pathway.

- Oxalate + ATP + CoA => Oxalyl-CoA + PPi + AMP + H+ in the cytosol. Oxalate:CoA ligase (AMP-forming) (EC 6.2.1.8), no gene assigned.
- H+ + Oxalate => Formate + CO2 in the cytosol. Oxalate carboxy-lyase (EC 4.1.1.2), no gene assigned.
- NAD + Formate <=> NADH + CO2 in the cytosol. Formate:NAD+ oxidoreductase (EC 1.17.1.9, 1.2.1.2), no gene assigned.
- ATP + CoA + L-Malate => ADP + Phosphate + Malyl-CoA in the cytosol. (S)-Malate:CoA ligase (ADP-forming) (EC 6.2.1.9), no gene assigned.
- Malyl-CoA <=> Acetyl-CoA + Glyoxalate in the cytosol. (3S)-3-carboxy-3-hydroxypropanoyl-CoA glyoxylate-lyase (acetyl-CoA-forming) (EC 4.1.3.24), no gene assigned.
- NAD + Glycolate <=> NADH + Glyoxalate + H+ in the cytosol. Glycolate:NAD+ oxidoreductase (EC 1.1.1.26, 1.1.1.29, 1.1.99.14), no gene assigned.
- Glyoxalate + Propionyl-CoA => L-erythro-3-Methylmalyl-CoA in the cytosol. L-erythro-3-Methylmalyl-CoA glyoxylate-lyase (propanoyl-CoA-forming) (EC 4.1.3.24), no gene assigned.
- L-erythro-3-Methylmalyl-CoA => H2O + Mesaconyl-CoA in the cytosol. rxn03440 (EC 4.2.1.148), no gene assigned.
- 2-Phosphoglycolate + H2O => Phosphate + Glycolate in the cytosol. 2-Phosphoglycolate phosphohydrolase (EC 3.1.3.18), no gene assigned.
- Glycolate + A_c => Glyoxalate + AH2 in the cytosol. Glycolate:(acceptor) 2-oxidoreductase (EC 1.1.99.14), no gene assigned.
- NADP + (R)-3-Hydroxybutanoyl-CoA => NADPH + H+ + Acetoacetyl-CoA in the cytosol. (R)-3-Hydroxybutanoyl-CoA:NADP+ oxidoreductase (EC 1.1.1.36), no gene assigned.
- (R)-3-Hydroxybutanoyl-CoA => H2O + Crotonyl-CoA in the cytosol. (3R)-3-Hydroxybutanoyl-CoA hydro-lyase (EC 4.2.1.55), no gene assigned.
- Ethylmalonyl-CoA + NADP => NADPH + CO2 + Crotonyl-CoA in the cytosol. ethylmalonyl-CoA:NADP+ oxidoreductase (decarboxylating) (EC 1.3.1.85), no gene assigned.
- NAD + Glycine + Tetrahydrofolate => NADH + CO2 + NH3 + 5-10-Methylenetetrahydrofolate in the cytosol. glycine synthase (EC 1.4.4.2, 1.8.1.4, 2.1.2.10), no gene assigned.
- Ethylmalonyl-CoA => (2R)-ethylmalonyl-CoA in the cytosol. (2S)-ethylmalonyl-CoA epimerase (EC 5.1.99.1), no gene assigned.
- (2R)-ethylmalonyl-CoA => (2S)-Methylsuccinyl-CoA in the cytosol. (2R)-ethylmalonyl-CoA CoA-carbonylmutase (EC 5.4.99.63), no gene assigned.
- A_c + (2S)-Methylsuccinyl-CoA => Mesaconyl-CoA + AH2 in the cytosol. methylsuccinyl-CoA:acceptor 2,3-oxidoreductase, no gene assigned.